# Cardiolipin Biosynthesis CL(12:0/12:0/14:0/28:0) (PW005896)

Organism: Saccharomyces cerevisiae S288C
Source: YMDB

## Proteins
Probable 1-acyl-sn-glycerol-3-phosphate acyltransferase (SLC1, YDL052C, P33333); Glycerol-3-phosphate O-acyltransferase 1 (GPT1, YBL011W, P32784); Glycerol-3-phosphate O-acyltransferase 2 (GPT2, YKR067W, P36148); Lysophospholipid acyltransferase (ALE1, YOR175C, Q08548); CDP-diacylglycerol--glycerol-3-phosphate 3-phosphatidyltransferase (PGS1, YCL004W, P25578); Phosphatidate cytidylyltransferase (CDS1, YBR029C, P38221); Cardiolipin synthase (CRD1, YDL142C, Q07560); Lipase 5 (TGL5, YOR081C, Q12043); Lipase 4 (TGL4, YKR089C, P36165); Phosphatidylglycerophosphatase GEP4, mitochondrial (GEP4, YHR100C, P38812); Taz1p (N1NWI7); Cld1p (N1P9W4); Mitochondrial distribution and morphology protein 35 (MDM35, YKL053C-A, O60200); Mitochondrial distribution and morphology protein 10 (MDM10, YAL010C, P18409); Maintenance of mitochondrial morphology protein 1 (MMM1, YLL006W, P41800); Mitochondrial distribution and morphology protein 34 (MDM34, YGL219C, P53083); Phosphatidate cytidylyltransferase, mitochondrial (TAM41, YGR046W, P53230); Protein UPS1, mitochondrial (UPS1, YLR193C, Q05776); Lysophosphatidic acid:oleoyl-CoA acyltransferase 1 (LOA1, YPR139C, Q06508); Mitochondrial distribution and morphology protein 12 (MDM12, YOL009C, Q92328)

## Metabolites
Coenzyme A; Glycerol 3-phosphate; Pyrophosphate; LPA(16:0/0:0); Cytidine triphosphate; Palmityl-CoA; Dihydroxyacetone phosphate; Cytidine monophosphate; NADPH; NADP; hexadec-2-enoyl-CoA; palmitoyl-CoA; hydron; water; phosphate; PA(16:0/16:1(9Z)); CL(12:0/12:0/14:0/28:0); 1-MLCL(0:0/12:0/14:0/28:0); 2-MLCL(12:0/14:0/28:0/0:0); CDP-DG(12:0/12:0); CDP-DG(14:0/28:0); PA(12:0/12:0); PG(12:0/12:0); Glycerone phosphate; PGP(12:0/12:0)

## Reactions of these enzymes among the pathway's metabolites
1. PA(12:0/12:0) + Hydrogen Ion + Cytidine triphosphate => Pyrophosphate + CDP-DG(12:0/12:0); enzyme: Phosphatidate cytidylyltransferase (CDS1), Phosphatidate cytidylyltransferase, mitochondrial (TAM41)
2. CDP-DG(12:0/12:0) + Glycerol 3-phosphate => PGP(12:0/12:0) + Hydrogen Ion + Cytidine monophosphate; enzyme: CDP-diacylglycerol--glycerol-3-phosphate 3-phosphatidyltransferase (PGS1)
3. PGP(12:0/12:0) + Water => Phosphate + PG(12:0/12:0); enzyme: Phosphatidylglycerophosphatase GEP4, mitochondrial (GEP4)
4. PG(12:0/12:0) + CDP-DG(14:0/28:0) => Cytidine monophosphate + hydron + CL(12:0/12:0/14:0/28:0); enzyme: Cardiolipin synthase (CRD1)
5. CL(12:0/12:0/14:0/28:0) => 1-MLCL(0:0/12:0/14:0/28:0); enzyme: Cld1p (N1P9W4)
6. 2-MLCL(12:0/14:0/28:0/0:0) => CL(12:0/12:0/14:0/28:0); enzyme: Taz1p (N1NWI7)